L_lactis_NZ9000 (DriesClose/Validation-PaRMMoSaHN): mannitol cycle
Organism: an organism or community that the file does not name
5 reactions and 2 genes.

1. D-Mannitol-1-phosphate:NAD+ 5-oxidoreductase, EC 1.1.1.17
   NAD + D-mannitol-1-phosphate ⇌ H+ + NADH + D-fructose-6-phosphate  (cytosol)
   Genes: KDHFCO_00155

2. ATP:D-fructose 6-phosphotransferase, EC 2.7.1.4
   ATP + D-Fructose → H+ + ADP + D-fructose-6-phosphate  (cytosol)
   Genes: KDHFCO_05280

3. ATP:D-fructose 6-phosphotransferase, EC 2.7.1.4
   ATP + D-Fructose → H+ + ADP + 6-O-phosphonato-beta-D-fructofuranose  (cytosol)
   Genes: KDHFCO_05280

4. D-Mannitol-1-phosphate:NAD+ 5-oxidoreductase, EC 1.1.1.17
   NAD + D-mannitol-1-phosphate ⇌ H+ + NADH + 6-O-phosphonato-beta-D-fructofuranose  (cytosol)
   Genes: KDHFCO_00155

5. ATP:D-fructose 6-phosphotransferase, EC 2.7.1.4
   ATP + FRUCTOSE → H+ + ADP + 6-O-phosphonato-beta-D-fructofuranose  (cytosol)
   Genes: KDHFCO_05280